# Inositol phosphate metabolism - Verrucomicrobia bacterium IMCC26134
KEGG pathway vba00562
Organism: Verrucomicrobia bacterium IMCC26134 (Prokaryotes > Bacteria > Verrucomicrobiota > unclassified Verrucomicrobia)
The steps and any description are KEGG's general ones. This genome's genes are matched to them by orthology.
Class: Metabolism > Carbohydrate metabolism

Reactions:
1D-myo-Inositol 3-phosphate => myo-Inositol. 1D-myo-Inositol 3-phosphate + H2O <=> myo-Inositol + Orthophosphate (R01187, EC 3.1.3.25). Catalysed by myo-inositol-1(or 4)-monophosphatase: IMCC26134_01525, IMCC26134_04725.
Inositol 1-phosphate => myo-Inositol. Inositol 1-phosphate + H2O <=> myo-Inositol + Orthophosphate (R01185, EC 3.1.3.25). Catalysed by myo-inositol-1(or 4)-monophosphatase: IMCC26134_01525, IMCC26134_04725.
Glycerone phosphate => D-Glyceraldehyde 3-phosphate. D-Glyceraldehyde 3-phosphate <=> Glycerone phosphate (R01015, EC 5.3.1.1). Catalysed by triosephosphate isomerase (TIM): tpiA (IMCC26134_06410).
myo-Inositol 4-phosphate => myo-Inositol. myo-Inositol 4-phosphate + H2O <=> myo-Inositol + Orthophosphate (R01186, EC 3.1.3.25). Catalysed by myo-inositol-1(or 4)-monophosphatase: IMCC26134_01525, IMCC26134_04725.
D-Glucose 6-phosphate <=> 1D-myo-Inositol 3-phosphate (R07324, EC 5.5.1.4). Catalysed by myo-inositol-1-phosphate synthase: IMCC26134_14815.
